KBase model GCF_000972245.3: Synthesis and degradation of ketone bodies
Organism: Priestia filamentosa
3 reactions and 9 genes.
The model file names no subsystems; reactions are grouped by the subsystem or pathway that their identifiers have in BiGG, VMH, KEGG or MetaCyc, so a group may be only a fragment of its pathway.

1. (R)-3-Hydroxybutanoate:NAD+ oxidoreductase, EC 1.1.1.30
   NAD + (R)-3-Hydroxybutanoate ⇌ NADH + H+ + Acetoacetate  (cytosol)
   Genes: BEH_RS04960 and BEH_RS12675 and BEH_RS15225

2. succinyl-CoA:acetoacetate CoA-transferase, EC 2.8.3.5
   Succinyl-CoA + Acetoacetate ⇌ Succinate + Acetoacetyl-CoA  (cytosol)
   Genes: (BEH_RS17775 and BEH_RS06740) or (BEH_RS06735 and BEH_RS17780)

3. (S)-3-hydroxy-3-methylglutaryl-CoA acetoacetate-lyase (acetyl-CoA-forming), EC 4.1.3.4
   HMG-CoA ⇌ Acetyl-CoA + Acetoacetate  (cytosol)
   Genes: BEH_RS13040 and BEH_RS15010